Bacillus_anthracis_str._'Ames_Ancestor'_SEED_model (yw595/SEED): Reactions with no subsystem (part 1 of 5)
Organism: Bacillus anthracis str. 'Ames Ancestor'
713 reactions and 446 genes.

1. Lysophospholipase L2 (2-acylglycerophosphoglycerol, n-C18:1) (rxn08851), EC 3.1.1.5
   H2O + 2-Acyl-sn-glycero-3-phosphoglycerol octadec-11-enoyl <-> H+ + Glycerophosphoglycerol + octadecenoate  (cytosol)
   Genes: (peg.2012) or (peg.4937)

2. Lysophospholipase L1 (2-acylglycerophosphoglycerol, n-C12:0) (periplasm) (rxn08810), EC 3.1.1.5
   H2O + 1-Acyl-sn-glycero-3-phosphoglycerol dodecanoyl <-> H+ + ddca + Glycerophosphoglycerol  (cytosol)
   Genes: (peg.2012) or (peg.4937)

3. Lysophospholipase L1 (2-acylglycerophosphoethanolamine, n-C12:0) (periplasm) (rxn08803), EC 3.1.1.5
   H2O + 1-Acyl-sn-glycero-3-phosphoethanolamine dodecanoyl <-> H+ + Glycerophosphoethanolamine + ddca  (cytosol)
   Genes: (peg.2012) or (peg.4937)

4. Lysophospholipase L2 (2-acylglycerophosphoethanolamine, n-C16:1) (rxn08842), EC 3.1.1.5
   H2O + 2-Acyl-sn-glycero-3-phosphoethanolamine hexadec-9-enoyl <-> H+ + Glycerophosphoethanolamine + hexadecenoate  (cytosol)
   Genes: (peg.2012) or (peg.4937)

5. Lysophospholipase L1 (2-acylglycerophosphoethanolamine, n-C16:1) (periplasm) (rxn08807), EC 3.1.1.5
   H2O + 1-Acyl-sn-glycero-3-phosphoethanolamine hexadec-9-enoyl <-> H+ + Glycerophosphoethanolamine + hexadecenoate  (cytosol)
   Genes: (peg.2012) or (peg.4937)

6. Lysophospholipase L1 (2-acylglycerophosphoethanolamine, n-C18:1) (periplasm) (rxn08809), EC 3.1.1.5
   H2O + L-2-Lysophosphatidylethanolamine <-> H+ + Glycerophosphoethanolamine + octadecenoate  (cytosol)
   Genes: (peg.2012) or (peg.4937)

7. Lysophospholipase L2 (2-acylglycerophosphoethanolamine, n-C18:1) (rxn08844), EC 3.1.1.5
   H2O + 2-Acyl-sn-glycero-3-phosphoethanolamine octadec-11-enoyl <-> H+ + Glycerophosphoethanolamine + octadecenoate  (cytosol)
   Genes: (peg.2012) or (peg.4937)

8. Lysophospholipase L1 (2-acylglycerophosphoethanolamine, n-C14:1) (periplasm) (rxn08805), EC 3.1.1.5
   H2O + 1-Acyl-sn-glycero-3-phosphoethanolamine tetradec-7-enoyl <-> H+ + Glycerophosphoethanolamine + tetradecenoate  (cytosol)
   Genes: (peg.2012) or (peg.4937)

9. Lysophospholipase L2 (2-acylglycerophosphoethanolamine, n-C14:1) (rxn08840), EC 3.1.1.5
   H2O + 2-Acyl-sn-glycero-3-phosphoethanolamine tetradec-7-enoyl <-> H+ + Glycerophosphoethanolamine + tetradecenoate  (cytosol)
   Genes: (peg.2012) or (peg.4937)

10. Lysophospholipase L1 (2-acylglycerophosphoethanolamine, n-C16:0) (periplasm) (rxn08806), EC 3.1.1.5
   H2O + 1-Acyl-sn-glycero-3-phosphoethanolamine hexadecanoyl <-> H+ + Palmitate + Glycerophosphoethanolamine  (cytosol)
   Genes: (peg.2012) or (peg.4937)

11. Lysophospholipase L1 (2-acylglycerophosphoglycerol, n-C16:0) (periplasm) (rxn08813), EC 3.1.1.5
   H2O + 1-Acyl-sn-glycero-3-phosphoglycerol hexadecanoyl <-> H+ + Palmitate + Glycerophosphoglycerol  (cytosol)
   Genes: (peg.2012) or (peg.4937)

12. Lysophospholipase L2 (2-acylglycerophosphotidate, n-C16:0) (rxn08820), EC 3.1.1.5
   H2O + 2-hexadecanoyl-sn-glycerol 3-phosphate <-> H+ + Glycerol-3-phosphate + Palmitate  (cytosol)
   Genes: (peg.2012) or (peg.4937)

13. Lysophospholipase L1 (2-acylglycerophosphotidate, n-C16:1) (periplasm) (rxn08800), EC 3.1.1.5
   H2O + 1-hexadec-9-enoyl-sn-glycerol 3-phosphate <-> H+ + Glycerol-3-phosphate + hexadecenoate  (cytosol)
   Genes: (peg.2012) or (peg.4937)

14. Lysophospholipase L2 (2-acylglycerophosphotidate, n-C18:1) (rxn08823), EC 3.1.1.5
   H2O + 2-octadec-11-enoyl-sn-glycerol 3-phosphate <-> H+ + Glycerol-3-phosphate + octadecenoate  (cytosol)
   Genes: (peg.2012) or (peg.4937)

15. Phosphatidylglycerol synthase (n-C18:0) (rxn09113), EC 2.7.8.5
   Glycerol-3-phosphate + CDP-1,2-dioctadecanoylglycerol <-> CMP + Phosphatidylglycerophosphate dioctadecanoyl  (cytosol)
   Genes: peg.3898

16. phosphatidylglycerol phosphate phosphatase (n-C18:0) (rxn09106), EC 3.1.3.27
   H2O + Phosphatidylglycerophosphate dioctadecanoyl -> Phosphate + H+ + Phosphatidylglycerol dioctadecanoyl  (cytosol)
   Genes: peg.1505

17. stearoyl-cardiolipin synthase (rxn10336)
   2 Phosphatidylglycerol dioctadecanoyl <-> Glycerol + Stearoylcardiolipin (B. subtilis)  (cytosol)
   Genes: (peg.1415) or (peg.1956) or (peg.2191) or (peg.5481) or (peg.892)

18. isohexadecanoyl-cardiolipin synthase (rxn10342)
   2 Diisohexadecanoylphosphatidylglycerol <-> Glycerol + Isohexadecanoylcardiolipin (B. subtilis)  (cytosol)
   Genes: (peg.1415) or (peg.1956) or (peg.2191) or (peg.5481) or (peg.892)

19. isopentadecanoyl-cardiolipin synthase (rxn10340)
   2 Diisopentadecanoylphosphatidylglycerol <-> Glycerol + Isopentadecanoylcardiolipin (B. subtilis)  (cytosol)
   Genes: (peg.1415) or (peg.1956) or (peg.2191) or (peg.5481) or (peg.892)

20. isotetradecanoyl-cardiolipin synthase (rxn10339)
   2 Diisotetradecanoylphosphatidylglycerol <-> Glycerol + Isotetradecanoylcardiolipin (B. subtilis)  (cytosol)
   Genes: (peg.1415) or (peg.1956) or (peg.2191) or (peg.5481) or (peg.892)

21. palmitoyl-cardiolipin synthase (rxn10334)
   2 Phosphatidylglycerol dihexadecanoyl <-> Glycerol + Palmitoylcardiolipin (B. subtilis)  (cytosol)
   Genes: (peg.1415) or (peg.1956) or (peg.2191) or (peg.5481) or (peg.892)

22. isoheptadecanoyl-cardiolipin synthase (rxn10337)
   2 Diisoheptadecanoylphosphatidylglycerol <-> Glycerol + Isoheptadecanoylcardiolipin (B. subtilis)  (cytosol)
   Genes: (peg.1415) or (peg.1956) or (peg.2191) or (peg.5481) or (peg.892)

23. Glycerophosphodiester phosphodiesterase (Glycerophosphoglycerol) (rxn08669), EC 3.1.4.46
   H2O + Glycerophosphoglycerol <-> Glycerol-3-phosphate + Glycerol  (cytosol)
   Genes: (peg.2763) or (peg.3567) or (peg.4355) or (peg.860)

24. glycerol-3-phosphate acyltransferase (C14:0) (rxn08547), EC 2.3.1.15
   Glycerol-3-phosphate + Myristoyl-ACP -> ACP + 1-tetradecanoyl-sn-glycerol 3-phosphate  (cytosol)
   Genes: (peg.3394 and peg.3967) or (peg.3662 and peg.3967)

25. 2-methylpropionyl-CoA:[acyl-carrier-protein] transferase (rxn05408), EC 2.3.1.0
   Isobutyryl-CoA + ACP <-> CoA + isobutyryl-ACP  (cytosol)
   Genes: peg.3966

26. 2-methylpropionyl-ACP:malonyl-[acyl-carrier-protein] C-acyltransferase (decarboxylating) (rxn05409), EC 2.3.1.0
   H+ + Malonyl-acyl-carrierprotein- + isobutyryl-ACP -> CO2 + ACP + 4-methyl-3-oxo-pentanoyl-ACP  (cytosol)
   Genes: peg.1397 and peg.1398

27. 3-methylbutanoyl-CoA:[acyl-carrier-protein] transferase (rxn05383), EC 2.3.1.0
   Isovaleryl-CoA + ACP <-> CoA + isovaleryl-ACP  (cytosol)
   Genes: peg.3966

28. 3-methylbutanoyl-ACP:malonyl-[acyl-carrier-protein] C-acyltransferase (decarboxylating) (rxn05384), EC 2.3.1.0
   H+ + Malonyl-acyl-carrierprotein- + isovaleryl-ACP -> CO2 + ACP + 5-methyl-3-oxo-hexanoyl-ACP  (cytosol)
   Genes: peg.1397 and peg.1398

29. 14-methyl-pentadecanoyl-ACP:[acyl-carrier-protein] transferase (rxn05456), EC 2.3.1.0
   CoA + 14-methyl-pentadecanoyl-ACP <-> fa6coa + ACP  (cytosol)
   Genes: peg.3966

30. isohexadecanoyl-1-acylglycerol-3-phosphate O-acyltransferase (rxn10219), EC 2.3.1.51
   fa6coa + 1-isohexadecanoyl-sn-glycerol 3-phosphate -> CoA + 1,2-diisohexadecanoyl-sn-glycerol 3-phosphate  (cytosol)
   Genes: (peg.2366) or (peg.509)

31. isohexadecanoyl-phosphatidate cytidylyltransferase (rxn10225), EC 2.7.7.41
   CTP + 1,2-diisohexadecanoyl-sn-glycerol 3-phosphate <-> PPi + CDP-1,2-diisohexadecanoylglycerol  (cytosol)
   Genes: peg.3937

32. isohexadecanoyl-CDPdiacylglycerol:sn-glycerol-3-phosphate 3-phosphatidyltransferase (rxn10264), EC 2.7.8.5
   Glycerol-3-phosphate + CDP-1,2-diisohexadecanoylglycerol <-> CMP + Diisohexadecanoylphosphatidylglycerophosphate  (cytosol)
   Genes: peg.3898

33. isohexadecanoyl-Phosphatidylglycerophosphate phosphohydrolase (rxn10270), EC 3.1.3.27
   H2O + Diisohexadecanoylphosphatidylglycerophosphate -> Phosphate + H+ + Diisohexadecanoylphosphatidylglycerol  (cytosol)
   Genes: peg.1505

34. isohexadecanoyl-CDPdiacylglycerol-serine O-phosphatidyltransferase (rxn10231), EC 2.7.8.8
   L-Serine + CDP-1,2-diisohexadecanoylglycerol -> CMP + H+ + Diisohexadecanoylphosphatidylserine  (cytosol)
   Genes: (peg.1200) or (peg.1626)

35. isohexadecanoyl-phosphatidylserine decarboxylase (rxn10237), EC 4.1.1.65
   2 H+ + Diisohexadecanoylphosphatidylserine <-> CO2 + Diisohexadecanoylphosphatidylethanolamine  (cytosol)
   Genes: peg.4521

36. isohexadecanoyl-Diacylglycerol kinase (rxn10258), EC 2.7.1.107
   ATP + 1,2-Diisohexadecanoyl-sn-glycerol <-> ADP + 1,2-diisohexadecanoyl-sn-glycerol 3-phosphate  (cytosol)
   Genes: peg.4483

37. isohexadecanoyl-glycerol-3-phosphate O-acyltransferase (rxn10210), EC 2.3.1.15
   Glycerol-3-phosphate + fa6coa -> CoA + 1-isohexadecanoyl-sn-glycerol 3-phosphate  (cytosol)
   Genes: (peg.3394 and peg.3967) or (peg.3662 and peg.3967)

38. 12-methyl-tridecanoyl-ACP:[acyl-carrier-protein] transferase (rxn05455), EC 2.3.1.0
   CoA + 12-methyl-tridecanoyl-ACP <-> fa1coa + ACP  (cytosol)
   Genes: peg.3966

39. isotetradecanoyl-glycerol-3-phosphate O-acyltransferase (rxn10207), EC 2.3.1.15
   Glycerol-3-phosphate + fa1coa -> CoA + 1-isotetradecanoyl-sn-glycerol 3-phosphate  (cytosol)
   Genes: (peg.3394 and peg.3967) or (peg.3662 and peg.3967)

40. isotetradecanoyl-1-acylglycerol-3-phosphate O-acyltransferase (rxn10216), EC 2.3.1.51
   fa1coa + 1-isotetradecanoyl-sn-glycerol 3-phosphate -> CoA + 1,2-diisotetradecanoyl-sn-glycerol 3-phosphate  (cytosol)
   Genes: (peg.2366) or (peg.509)

41. isotetradecanoyl-Diacylglycerol kinase (rxn10255), EC 2.7.1.107
   ATP + 1,2-Diisotetradecanoyl-sn-glycerol <-> ADP + 1,2-diisotetradecanoyl-sn-glycerol 3-phosphate  (cytosol)
   Genes: peg.4483

42. isotetradecanoyl-phosphatidate cytidylyltransferase (rxn10222), EC 2.7.7.41
   CTP + 1,2-diisotetradecanoyl-sn-glycerol 3-phosphate <-> PPi + CDP-1,2-diisotetradecanoylglycerol  (cytosol)
   Genes: peg.3937

43. isotetradecanoyl-CDPdiacylglycerol:sn-glycerol-3-phosphate 3-phosphatidyltransferase (rxn10261), EC 2.7.8.5
   Glycerol-3-phosphate + CDP-1,2-diisotetradecanoylglycerol <-> CMP + Diisotetradecanoylphosphatidylglycerophosphate  (cytosol)
   Genes: peg.3898

44. isotetradecanoyl-Phosphatidylglycerophosphate phosphohydrolase (rxn10267), EC 3.1.3.27
   H2O + Diisotetradecanoylphosphatidylglycerophosphate -> Phosphate + H+ + Diisotetradecanoylphosphatidylglycerol  (cytosol)
   Genes: peg.1505

45. isotetradecanoyl-CDPdiacylglycerol-serine O-phosphatidyltransferase (rxn10228), EC 2.7.8.8
   L-Serine + CDP-1,2-diisotetradecanoylglycerol -> CMP + H+ + Diisotetradecanoylphosphatidylserine  (cytosol)
   Genes: (peg.1200) or (peg.1626)

46. isotetradecanoyl-phosphatidylserine decarboxylase (rxn10234), EC 4.1.1.65
   2 H+ + Diisotetradecanoylphosphatidylserine <-> CO2 + Diisotetradecanoylphosphatidylethanolamine  (cytosol)
   Genes: peg.4521

47. hexadecanoyl-ACP:[acyl-carrier-protein] transferase (rxn05458), EC 2.3.1.2
   CoA + hexadecanoyl-acp <-> Palmitoyl-CoA + ACP  (cytosol)
   Genes: peg.3966

48. palmitoyl-glycerol-3-phosphate O-acyltransferase (rxn10202), EC 2.3.1.15
   Glycerol-3-phosphate + Palmitoyl-CoA -> CoA + 1-hexadecanoyl-sn-glycerol 3-phosphate  (cytosol)
   Genes: (peg.3394 and peg.3967) or (peg.3662 and peg.3967)

49. Lysophospholipase L1 (2-acylglycerophosphotidate, n-C16:0) (periplasm) (rxn08799), EC 3.1.1.5
   H2O + 1-hexadecanoyl-sn-glycerol 3-phosphate <-> H+ + Glycerol-3-phosphate + Palmitate  (cytosol)
   Genes: (peg.2012) or (peg.4937)

50. Lysophospholipase L2 (2-acylglycerophosphotidate, n-C14:0) (rxn08818), EC 3.1.1.5
   H2O + 2-tetradecanoyl-sn-glycerol 3-phosphate <-> H+ + Glycerol-3-phosphate + Myristic acid  (cytosol)
   Genes: (peg.2012) or (peg.4937)

51. isoheptadecanoyl-CDPdiacylglycerol:sn-glycerol-3-phosphate 3-phosphatidyltransferase (rxn10259), EC 2.7.8.5
   Glycerol-3-phosphate + CDP-1,2-diisoheptadecanoylglycerol <-> CMP + Diisoheptadecanoylphosphatidylglycerophosphate  (cytosol)
   Genes: peg.3898

52. isoheptadecanoyl-Phosphatidylglycerophosphate phosphohydrolase (rxn10265), EC 3.1.3.27
   H2O + Diisoheptadecanoylphosphatidylglycerophosphate -> Phosphate + H+ + Diisoheptadecanoylphosphatidylglycerol  (cytosol)
   Genes: peg.1505

53. Biomass (bio00092)
   35.2379 H2O + 40.0531 ATP + 0.0097352 NAD + 0.0097352 NADP + 0.0097352 CoA + 0.0097352 FAD + 0.0097352 Pyridoxal phosphate + 0.0097352 S-Adenosyl-L-methionine + 0.303346 L-Glutamate + 0.0097352 Heme + 0.0097352 Mn2+ + 0.475734 Glycine + 0.0097352 Zn2+ + 0.310965 L-Alanine + 0.0655116 GTP + 0.376206 L-Lysine + 0.172388 L-Aspartate + 0.0097352 GSH + 0.0097352 Sulfate + 0.224771 L-Arginine + 0.0403616 CTP + 0.303346 L-Glutamine + 0.251915 L-Serine + 0.0097352 TPP + 0.0097352 Cu2+ + 0.13191 L-Methionine + 0.0436068 UTP + 0.0097352 Ca2+ + 0.0633359 L-Tryptophan + 0.20477 L-Phenylalanine + 0.129053 L-Tyrosine + 0.0661932 L-Cysteine + 0.0097352 Tetrahydrofolate + 0.0097352 Cl- + 0.403826 L-Leucine + 0.0127614 dATP + 0.0097352 Putrescine + 0.095242 L-Histidine + 0.18715 L-Proline + 0.172388 L-Asparagine + 0.0097352 Co2+ + 0.357634 L-Valine + 0.217152 L-Threonine + 0.0097352 10-Formyltetrahydrofolate + 0.0097352 K+ + 0.0097352 Riboflavin + 0.0069452 dGTP + 0.0097352 Mg_Mg + 0.0097352 Spermidine + 0.314298 L-Isoleucine + 0.0097352 5-Methyltetrahydrofolate + 0.0069452 dCTP + 0.0127614 TTP + 0.0097352 Siroheme + 0.00185936 Bactoprenyl diphosphate + 0.0097352 Fe2+ + 0.0097352 fe3 + 0.00185936 tcam + 0.0097352 ACP + 0.0097352 2-Demethylmenaquinone 8 + 0.0097352 Menaquinone 8 + 0.00858713 phosphatidylethanolamine dioctadecanoyl + 0.00858713 Phosphatidylglycerol dioctadecanoyl + 0.00185936 Peptidoglycan polymer (n subunits) + 0.00185936 glycerol teichoic acid (n=45), linked, unsubstituted + 0.00185936 glycerol teichoic acid (n=45), linked, D-ala substituted + 0.00185936 glycerol teichoic acid (n=45), linked, glucose substituted + 0.00858713 Diisoheptadecanoylphosphatidylethanolamine + 0.00858713 Dianteisoheptadecanoylphosphatidylethanolamine + 0.00858713 Diisoheptadecanoylphosphatidylglycerol + 0.00858713 Dianteisoheptadecanoylphosphatidylglycerol + 0.00185936 Stearoyllipoteichoic acid (n=24), linked, unsubstituted + 0.00185936 Isoheptadecanoyllipoteichoic acid (n=24), linked, unsubstituted + 0.00185936 Anteisoheptadecanoyllipoteichoic acid (n=24), linked, unsubstituted + 0.00185936 Stearoyllipoteichoic acid (n=24), linked, glucose substituted + 0.00185936 Isoheptadecanoyllipoteichoic acid (n=24), linked, glucose substituted + 0.00185936 Anteisoheptadecanoyllipoteichoic acid (n=24), linked, glucose substituted + 0.00185936 Stearoyllipoteichoic acid (n=24), linked, N-acetyl-D-glucosamine + 0.00185936 Isoheptadecanoyllipoteichoic acid (n=24), linked, N-acetyl-D-glucosamine + 0.00185936 Anteisoheptadecanoyllipoteichoic acid (n=24), linked, N-acetyl-D-glucosamine + 0.00185936 Stearoyllipoteichoic acid (n=24), linked, D-alanine substituted + 0.00185936 Isoheptadecanoyllipoteichoic acid (n=24), linked, D-alanine substituted + 0.00185936 Anteisoheptadecanoyllipoteichoic acid (n=24), linked, D-alanine substituted + 0.00858713 Stearoylcardiolipin (B. subtilis) + 0.00858713 Isoheptadecanoylcardiolipin (B. subtilis) + 0.00858713 Anteisoheptadecanoylcardiolipin (B. subtilis) + Protein biosynthesis + DNA replication + RNA transcription -> 40 ADP + 39.9903 Phosphate + 0.163409 PPi + 40 H+ + Biomass + 0.0097352 apo-ACP + 0.00743743 Peptidoglycan polymer (n-1 subunits)  (cytosol)
   Genes: UNIVERSAL

54. [Acyl-carrier-protein] 4'-pantetheine-phosphohydrolase (rxn06022), EC 3.1.4.14
   H2O + ACP <-> Phosphopantetheine + apo-ACP  (cytosol)
   Genes: GAPFILLING

55. Teichoic acid (glucose substituted) export (rxn10195), EC 3.6.3.40
   Prenol-45n teichoic acid-glucose substituted + Peptidoglycan polymer (n-1 subunits) <-> Undecaprenylphosphate + glycerol teichoic acid (n=45), linked, glucose substituted  (cytosol)
   Genes: peg.5403 and peg.5404

56. UDPMurAc(oyl-L-Ala-D-gamma-Glu-L-Lys-D-Ala-D-Ala):undecaprenyl- (rxn03904), EC 2.7.8.13
   Undecaprenylphosphate + UDP-N-acetylmuramoyl-L-alanyl-D-glutamyl-6-carboxy-L-lysyl-D-alanyl- D-alanine <-> UMP + Undecaprenyl-diphospho-N-acetylmuramoyl-L-alanyl-D-glutamyl-meso-2-6-diaminopimeloyl-D-alanyl-D-alanine  (cytosol)
   Genes: peg.4026

57. dCTP:uridine 5'-phosphotransferase (rxn01674), EC 2.7.1.48
   Uridine + dCTP <-> UMP + dCDP  (cytosol)
   Genes: peg.4561

58. dGTP:uridine 5'-phosphotransferase (rxn01370), EC 2.7.1.48
   dGTP + Uridine <-> UMP + dGDP  (cytosol)
   Genes: peg.4561

59. UTP:uridine 5'-phosphotransferase (rxn00712), EC 2.7.1.48
   UTP + Uridine <-> UDP + UMP  (cytosol)
   Genes: peg.4561

60. dUTP:uridine 5'-phosphotransferase (rxn01679), EC 2.7.1.48
   Uridine + dUTP <-> UMP + dUDP  (cytosol)
   Genes: peg.4561

61. dATP:uridine 5'-phosphotransferase (rxn01129), EC 2.7.1.48
   dATP + Uridine <-> UMP + dADP  (cytosol)
   Genes: peg.4561

62. ATP:nucleoside-phosphate phosphotransferase (rxn00119), EC 2.7.4.4
   ATP + UMP <-> ADP + UDP  (cytosol)
   Genes: (peg.1957) or (peg.3940)

63. teichuronic acid (n=45), unlinked, GalNAc-GlcA repeated (rxn09996)
   45 UDPglucuronate + 45 UDP-N-acetyl-D-galactosamine <-> 45 UDP + 45 H+ + 45 UMP + teichuronic acid (GlcA + GalNac, 45 repeating unit)  (cytosol)
   Genes: peg.1798

64. UDPMurAc(oyl-L-Ala-D-gamma-Glu-L-Lys-D-Ala-D-Ala):undecaprenyl- (rxn03903), EC 2.7.8.13
   Undecaprenylphosphate + UDPMurAc(oyl-L-Ala-D-gamma-Glu-L-Lys-D-Ala-D-Ala) <-> UMP + MurAc(oyl-L-Ala-D-gamma-Glu-L-Lys-D-Ala-D-Ala)-diphospho- undecaprenol  (cytosol)
   Genes: peg.4026

65. dTTP:uridine 5'-phosphotransferase (rxn01516), EC 2.7.1.48
   Uridine + TTP <-> UMP + dTDP  (cytosol)
   Genes: peg.4561

66. UDP-N-acetylglucosamine:undecaprenylphosphate N-acetylglucosamine -1-phosphate transferase (rxn08040), EC 2.7.8.33
   UDP-N-acetylglucosamine + Undecaprenylphosphate <-> UMP + Undecaprenyl diphospho N-acetyl-glucosamine  (cytosol)
   Genes: peg.5337

67. TECA4S (rxn10197)
   H2O + 30 UDP-glucose + 30 UDP-N-acetyl-D-galactosamine <-> 30 UDP + 30 UMP + tcam  (cytosol)
   Genes: INITIALGAPFILLING

68. UDP-N-acetyl-D-mannosamine:N-acetyl-beta-D- (rxn03852), EC 2.4.1.187
   UDP-N-acetyl-D-mannosamine + Undecaprenyl diphospho N-acetyl-glucosamine <-> UDP + N-Acetyl-beta-D-mannosaminyl-1,4-N-acetyl-D- glucosaminyldiphosphoundecaprenol  (cytosol)
   Genes: (peg.2943) or (peg.5550)

69. CDP-glycerol:poly(glycerophosphate) glycerophosphotransferase (rxn10192), EC 2.7.8.12
   45 CDPglycerol + N-Acetyl-beta-D-mannosaminyl-1,4-N-acetyl-D- glucosaminyldiphosphoundecaprenol <-> 45 CMP + Prenol-45n teichoic acid  (cytosol)
   Genes: INITIALGAPFILLING

70. Poly(glycerol-phosphate) alpha-glucosyltransferase (rxn10193), EC 2.4.1.52
   45 UDP-glucose + Prenol-45n teichoic acid <-> 45 UDP + Prenol-45n teichoic acid-glucose substituted  (cytosol)
   Genes: peg.5551

71. Teichoic acid (unsubstituted) export (rxn10194), EC 3.6.3.40
   Prenol-45n teichoic acid + Peptidoglycan polymer (n-1 subunits) <-> Undecaprenylphosphate + glycerol teichoic acid (n=45), linked, unsubstituted  (cytosol)
   Genes: peg.5403 and peg.5404

72. Teichoic acid (D-alanine substituted) export (rxn10196), EC 3.6.3.40
   Prenol-45n teichoic acid-alanine substituted + Peptidoglycan polymer (n-1 subunits) <-> Undecaprenylphosphate + glycerol teichoic acid (n=45), linked, D-ala substituted  (cytosol)
   Genes: peg.5403 and peg.5404

73. D-alanine-poly(phosphoribitol) ligase (rxn10191), EC 6.1.1.13
   45 ATP + 45 D-Alanine + Prenol-45n teichoic acid -> 45 PPi + 45 AMP + Prenol-45n teichoic acid-alanine substituted  (cytosol)
   Genes: peg.1579 and peg.1580 and peg.1581 and peg.1582

74. NAD kinase (dTTP) (rxn10060), EC 2.7.1.23
   NAD + TTP <-> NADP + dTDP  (cytosol)
   Genes: peg.1424

75. dTTP:cytidine 5'-phosphotransferase (rxn01515), EC 2.7.1.48
   TTP + Cytidine <-> CMP + dTDP  (cytosol)
   Genes: peg.4561

76. UDP-N-acetylglucosamine-N-acetylmuramyl-(pentapeptide)pyrophosphoryl-undecaprenol N-acetylglucosamine transferase (rxn03933), EC 2.4.1.227
   UDP-N-acetylglucosamine + MurAc(oyl-L-Ala-D-gamma-Glu-L-Lys-D-Ala-D-Ala)-diphospho- undecaprenol <-> UDP + Undecaprenyl-diphospho-N-acetylmuramoyl-(N-acetylglucosamine)-L-alanyl-gamma-D-glutamyl-L-lysyl-D-alanyl-D-alanine  (cytosol)
   Genes: (peg.4023) or (peg.4436)

77. Undecaprenyl-diphospho-N-acetylmuramoyl-(N-acetylglucosamine)- (rxn03407), EC 6.3.1.2
   ATP + NH3 + Undecaprenyl-diphospho-N-acetylmuramoyl-(N-acetylglucosamine)-L-alanyl-gamma-D-glutamyl-L-lysyl-D-alanyl-D-alanine -> ADP + Phosphate + H+ + Undecaprenyl-diphospho-N-acetylmuramoyl-(N-acetylglucosamine)-L-alanyl-D-isoglutaminyl-L-lysyl-D-alanyl-D-alanine  (cytosol)
   Genes: peg.3818

78. guanylate kinase (GMP:dATP) (rxn09562), EC 2.7.4.8
   dATP + GMP <-> GDP + dADP  (cytosol)
   Genes: peg.3985

79. dATP:cytidine 5'-phosphotransferase (rxn01128), EC 2.7.1.48
   dATP + Cytidine <-> CMP + dADP  (cytosol)
   Genes: peg.4561

80. ATP:nucleoside-diphosphate phosphatransferase (rxn00839), EC 2.7.4.6
   ATP + dADP <-> ADP + dATP  (cytosol)
   Genes: peg.1722

81. dUTP:cytidine 5'-phosphotransferase (rxn01706), EC 2.7.1.48
   dUTP + Cytidine <-> CMP + dUDP  (cytosol)
   Genes: peg.4561

82. ATP:dTMP phosphotransferase (rxn01517), EC 2.7.4.4
   ATP + dUMP <-> ADP + dUDP  (cytosol)
   Genes: (peg.1957) or (peg.3940)

83. ATP:nucleoside-diphosphate phosphatransferase (rxn01353), EC 2.7.4.6
   ATP + dGDP <-> ADP + dGTP  (cytosol)
   Genes: peg.1722

84. dGTP:cytidine 5'-phosphotransferase (rxn01510), EC 2.7.1.48
   dGTP + Cytidine <-> CMP + dGDP  (cytosol)
   Genes: peg.4561

85. dCTP:cytidine 5'-phosphotransferase (rxn01705), EC 2.7.1.48
   dCTP + Cytidine <-> CMP + dCDP  (cytosol)
   Genes: peg.4561

86. UDP-N-acetylglucosamine-N-acetylmuramyl-(pentapeptide)pyrophosphoryl-undecaprenol N-acetylglucosamine transferase (rxn03408), EC 2.4.1.227
   UDP-N-acetylglucosamine + Undecaprenyl-diphospho-N-acetylmuramoyl-L-alanyl-D-glutamyl-meso-2-6-diaminopimeloyl-D-alanyl-D-alanine <-> UDP + Undecaprenyl-diphospho-N-acetylmuramoyl--N-acetylglucosamine-L-ala-D-glu-meso-2-6-diaminopimeloyl-D-ala-D-ala  (cytosol)
   Genes: (peg.4023) or (peg.4436)

87. Peptidoglycan subunit synthesis (rxn10199)
   Undecaprenyl-diphospho-N-acetylmuramoyl--N-acetylglucosamine-L-ala-D-glu-meso-2-6-diaminopimeloyl-D-ala-D-ala + Peptidoglycan polymer (n-1 subunits) <-> Bactoprenyl diphosphate + Peptidoglycan polymer (n subunits)  (cytosol)
   Genes: (peg.1299) or (peg.1663) or (peg.1757) or (peg.2463) or (peg.5508)

88. Undecaprenyl-diphospho-N-acetylmuramoyl-(N-acetylglucosamine)- (rxn03409), EC 6.3.1.2
   ATP + NH3 + Undecaprenyl-diphospho-N-acetylmuramoyl--N-acetylglucosamine-L-ala-D-glu-meso-2-6-diaminopimeloyl-D-ala-D-ala -> ADP + Phosphate + H+ + Undecaprenyl-diphospho-N-acetylmuramoyl-(N-acetylglucosamine)-L-alanyl-D-glutaminyl-meso-2,6-diaminopimeloyl-D-alanyl-D-alanine  (cytosol)
   Genes: peg.3818

89. isopentadecanoyl-glycerol-3-phosphate O-acyltransferase (rxn10208), EC 2.3.1.15
   Glycerol-3-phosphate + fa3coa -> CoA + 1-isopentadecanoyl-sn-glycerol 3-phosphate  (cytosol)
   Genes: (peg.3394 and peg.3967) or (peg.3662 and peg.3967)

90. isopentadecanoyl-1-acylglycerol-3-phosphate O-acyltransferase (rxn10217), EC 2.3.1.51
   fa3coa + 1-isopentadecanoyl-sn-glycerol 3-phosphate -> CoA + 1,2-diisopentadecanoyl-sn-glycerol 3-phosphate  (cytosol)
   Genes: (peg.2366) or (peg.509)

91. isopentadecanoyl-phosphatidate cytidylyltransferase (rxn10223), EC 2.7.7.41
   CTP + 1,2-diisopentadecanoyl-sn-glycerol 3-phosphate <-> PPi + CDP-1,2-diisopentadecanoylglycerol  (cytosol)
   Genes: peg.3937

92. isopentadecanoyl-CDPdiacylglycerol:sn-glycerol-3-phosphate 3-phosphatidyltransferase (rxn10262), EC 2.7.8.5
   Glycerol-3-phosphate + CDP-1,2-diisopentadecanoylglycerol <-> CMP + Diisopentadecanoylphosphatidylglycerophosphate  (cytosol)
   Genes: peg.3898

93. isopentadecanoyl-Phosphatidylglycerophosphate phosphohydrolase (rxn10268), EC 3.1.3.27
   H2O + Diisopentadecanoylphosphatidylglycerophosphate -> Phosphate + H+ + Diisopentadecanoylphosphatidylglycerol  (cytosol)
   Genes: peg.1505

94. isopentadecanoyl-CDPdiacylglycerol-serine O-phosphatidyltransferase (rxn10229), EC 2.7.8.8
   L-Serine + CDP-1,2-diisopentadecanoylglycerol -> CMP + H+ + Diisopentadecanoylphosphatidylserine  (cytosol)
   Genes: (peg.1200) or (peg.1626)

95. isopentadecanoyl-phosphatidylserine decarboxylase (rxn10235), EC 4.1.1.65
   2 H+ + Diisopentadecanoylphosphatidylserine <-> CO2 + Diisopentadecanoylphosphatidylethanolamine  (cytosol)
   Genes: peg.4521

96. isopentadecanoyl-Diacylglycerol kinase (rxn10256), EC 2.7.1.107
   ATP + 1,2-Diisopentadecanoyl-sn-glycerol <-> ADP + 1,2-diisopentadecanoyl-sn-glycerol 3-phosphate  (cytosol)
   Genes: peg.4483

97. glycerol-3-phosphate dehydrogenase (ubiquinone-8) (rxn08556), EC 1.1.5.3, 1.1.99.5
   Glycerol-3-phosphate + Ubiquinone-8 -> Glycerone-phosphate + Ubiquinol-8  (cytosol)
   Genes: peg.1264

98. D-Fructose 1-phosphate D-glyceraldehyde-3-phosphate-lyase (rxn01870), EC 4.1.2.13
   D-fructose-1-phosphate <-> Glycerone-phosphate + D-Glyceraldehyde  (cytosol)
   Genes: peg.5470

99. Glycerone phosphate phosphohydrolase (alkaline optimum) (rxn00743), EC 3.1.3.1
   H2O + Glycerone-phosphate -> Phosphate + H+ + Glycerone  (cytosol)
   Genes: (peg.3067) or (peg.4530)

100. Phosphoenolpyruvate:glycerone phosphotransferase (rxn00745), EC 2.7.1.121
   Phosphoenolpyruvate + Glycerone <-> Pyruvate + Glycerone-phosphate  (cytosol)
   Genes: peg.4236 and peg.4235

101. cellobiose transport via PEP:Pyr PTS (rxn05518)
   Phosphoenolpyruvate [cytosol] + CELB [extracellular] <-> Pyruvate [cytosol] + cellobiose 6-phoshate [cytosol]
   Genes: (peg.1046 and peg.1047 and peg.1048) or (peg.5344 and peg.5345 and peg.5346) or (peg.5349 and peg.5350 and peg.5351)

102. (2-Aminoethyl)phosphonate:pyruvate aminotransferase (rxn02900), EC 2.6.1.37
   Pyruvate + Ciliatine <-> L-Alanine + Phosphonoacetaldehyde  (cytosol)
   Genes: peg.1540

103. aminopeptidase (rxn12636)
   H2O + H+ + met-L-ala-L <-> L-Alanine + L-Methionine  (cytosol)
   Genes: (peg.1774) or (peg.2607) or (peg.436) or (peg.4384) or (peg.5075) or (peg.5490)

104. aminopeptidase (rxn12644)
   H2O + ala-L-Thr-L <-> L-Alanine + L-Threonine  (cytosol)
   Genes: (peg.1774) or (peg.2607) or (peg.436) or (peg.4384) or (peg.5075) or (peg.5490)

105. aminopeptidase (rxn12642), EC 3.4.13.18
   H2O + Ala-His <-> L-Alanine + L-Histidine  (cytosol)
   Genes: (peg.1774) or (peg.2607) or (peg.436) or (peg.4384) or (peg.5075) or (peg.5490)

106. N-Acetylmuramoyl-Ala amidohydrolase (rxn02875), EC 3.5.1.28
   H2O + N-Acetylmuramoyl-Ala <-> L-Alanine + N-Acetyl-D-muramoate  (cytosol)
   Genes: (peg.1121 and peg.1122) or (peg.2290) or (peg.3695)

107. Sodium-alaninie symporter (rxn05215)
   L-Alanine [extracellular] + Na+_Na [extracellular] <-> L-Alanine [cytosol] + Na+_Na [cytosol]
   Genes: (peg.2498) or (peg.2911) or (peg.5202) or (peg.5211 and peg.5212) or (peg.905)

108. aminopeptidase (rxn12639), EC 3.4.13.18
   H2O + Ala-Gln <-> L-Alanine + L-Glutamine  (cytosol)
   Genes: (peg.1774) or (peg.2607) or (peg.436) or (peg.4384) or (peg.5075) or (peg.5490)

109. aminopeptidase (rxn12640)
   H2O + ala-L-glu-L <-> L-Glutamate + L-Alanine  (cytosol)
   Genes: (peg.1774) or (peg.2607) or (peg.436) or (peg.4384) or (peg.5075) or (peg.5490)

110. GLUt4i (rxn05298)
   L-Glutamate [extracellular] + Na+_Na [extracellular] <-> L-Glutamate [cytosol] + Na+_Na [cytosol]
   Genes: (peg.1600) or (peg.1641) or (peg.1958)

111. aminopeptidase (rxn12634)
   H2O + gly-glu-L <-> L-Glutamate + Glycine  (cytosol)
   Genes: (peg.1774) or (peg.2607) or (peg.436) or (peg.4384) or (peg.5075) or (peg.5490)

112. 4-Aminobutanoate:2-oxoglutarate aminotransferase (rxn01204), EC 2.6.1.19
   2-Oxoglutarate + GABA <-> L-Glutamate + 4-Oxobutanoate  (cytosol)
   Genes: peg.608

113. GLUt2 (rxn05297)
   L-Glutamate [extracellular] + H+ [extracellular] <-> L-Glutamate [cytosol] + H+ [cytosol]
   Genes: (peg.1600) or (peg.1641) or (peg.1958)

114. 4-Hydroxy-L-glutamate:2-oxoglutarate aminotransferase (rxn02339), EC 2.6.1.23
   2-Oxoglutarate + 4-Hydroxy-L-glutamate <-> L-Glutamate + 4-Hydroxy-2-oxoglutarate  (cytosol)
   Genes: (peg.1753) or (peg.2822) or (peg.3126) or (peg.3867) or (peg.5053)

115. 10-Formyltetrahydrofolate:L-glutamate ligase (ADP-forming) (rxn01210), EC 6.3.2.12
   ATP + L-Glutamate + 10-Formyltetrahydrofolate -> ADP + Phosphate + H+ + 10-Formyl-THF-L-glutamate  (cytosol)
   Genes: peg.4636

116. glutathione hydralase (periplasmic) (rxn00350), EC 2.3.2.2
   H2O + GSH <-> L-Glutamate + Cys-Gly  (cytosol)
   Genes: GAPFILLING

117. membrane alanyl aminopeptidase (rxn00650), EC 3.4.11.2
   H2O + Cys-Gly <-> Glycine + L-Cysteine  (cytosol)
   Genes: (peg.1774) or (peg.2607) or (peg.436) or (peg.4384) or (peg.5075) or (peg.5490)

118. Gly-Phe aminopeptidase (rxn12846), EC 3.4.11.2
   H2O + Gly-Phe <-> Glycine + L-Phenylalanine  (cytosol)
   Genes: (peg.1774) or (peg.2607) or (peg.436) or (peg.4384) or (peg.5075) or (peg.5490)

119. aminopeptidase (rxn12637), EC 3.4.13.18
   H2O + gly-asp-L <-> Glycine + L-Aspartate  (cytosol)
   Genes: (peg.1774) or (peg.2607) or (peg.436) or (peg.4384) or (peg.5075) or (peg.5490)

120. Gly-Cys aminopeptidase (rxn12844), EC 3.4.11.2
   H2O + Gly-Cys <-> Glycine + L-Cysteine  (cytosol)
   Genes: (peg.1774) or (peg.2607) or (peg.436) or (peg.4384) or (peg.5075) or (peg.5490)

121. aminopeptidase (rxn12645)
   H2O + gly-asn-L <-> Glycine + L-Asparagine  (cytosol)
   Genes: (peg.1774) or (peg.2607) or (peg.436) or (peg.4384) or (peg.5075) or (peg.5490)

122. Gly-Try aminopeptidase (rxn12847), EC 3.4.11.2
   H2O + Gly-Tyr <-> Glycine + L-Tyrosine  (cytosol)
   Genes: (peg.1774) or (peg.2607) or (peg.436) or (peg.4384) or (peg.5075) or (peg.5490)

123. aldehyde dehydrogenase (aminoacetaldehyde, NAD) (rxn05735)
   H2O + NAD + Aminoacetaldehyde <-> NADH + Glycine + 2 H+  (cytosol)
   Genes: (peg.1500) or (peg.3613)

124. Gly-Leu aminopeptidase (rxn12845), EC 3.4.11.2
   H2O + Gly-Leu <-> Glycine + L-Leucine  (cytosol)
   Genes: (peg.1774) or (peg.2607) or (peg.436) or (peg.4384) or (peg.5075) or (peg.5490)

125. aminopeptidase (rxn12635), EC 3.4.13.18
   H2O + Gly-Met <-> Glycine + L-Methionine  (cytosol)
   Genes: (peg.1774) or (peg.2607) or (peg.436) or (peg.4384) or (peg.5075) or (peg.5490)

126. aminopeptidase (rxn12641), EC 3.4.13.18
   H2O + L-alanylglycine <-> Glycine + L-Alanine  (cytosol)
   Genes: (peg.1774) or (peg.2607) or (peg.436) or (peg.4384) or (peg.5075) or (peg.5490)

127. aminopeptidase (rxn12646), EC 3.4.13.18
   H2O + Gly-Gln <-> Glycine + L-Glutamine  (cytosol)
   Genes: (peg.1774) or (peg.2607) or (peg.436) or (peg.4384) or (peg.5075) or (peg.5490)

128. Aminoacetic acid:oxygen oxidoreductase (deaminating) (rxn00269), EC 1.4.3.3
   H2O + O2 + Glycine -> NH3 + H2O2 + Glyoxalate  (cytosol)
   Genes: peg.991

129. aldehyde dehydrogenase (glyoxylate, NAD) (rxn05734)
   H2O + NAD + Glyoxalate <-> NADH + 2 H+ + Oxalate  (cytosol)
   Genes: (peg.1500) or (peg.3613)